Squalene and cholesterol synthesis in Klebsiella pneumoniae subsp pneumoniae ST258 K28BO
Subsystem of AGORA2 Klebsiella pneumoniae subsp pneumoniae ST258 K28BO, a genome-scale metabolic model of Klebsiella pneumoniae subsp pneumoniae ST258 K28BO, version 2.01. It holds 4 reactions and 7 genes.
Reactions are grouped by the subsystem they have in other AGORA2 strains.

reaction | equation | compartment | EC | gene rule | PMID
Diphosphomevalonate Decarboxylase, Cytosol | (R)-5-Diphosphomevalonate + ATP -> ADP + CO2 + Isopentenyl diphosphate + phosphate | cytoplasm | - | WP_002884329.1 | -
Isopentenyl-Diphosphate D-Isomerase | Isopentenyl diphosphate <-> Dimethylallyl diphosphate | cytoplasm | 5.3.3.2 | WP_002916298.1 or BN427_RS20450 | -
(2E,6E)-farnesyl-diphosphate diphosphate-lyase(alpha-farnesene-forming) | Farnesyl diphosphate <-> alpha-Farnesene + Diphosphate | cytoplasm | - | BN427_RS11775 or WP_002913342.1 | -
Mevalonate Kinase (ATP) Cytosol | ATP + (R)-mevalonate -> (R)-5-phosphonatomevalonate(3-) + ADP + H+ | cytoplasm | - | WP_004151053.1 or WP_002890286.1 | -

Genes: WP_002884329.1, BN427_RS11775, WP_002913342.1, WP_002916298.1, BN427_RS20450, WP_004151053.1, WP_002890286.1